One subsystem of Faecimonas_sp017886705_corn_gapFilled_adapted (ParkinsonLab/Chicken_microbiome), a genome-scale metabolic model of an organism or community that the file does not name: 7 reactions and 3 genes.

1. sn-Glycerol-3-phosphate:NAD+ 2-oxidoreductase, EC 1.1.1.94
   H+ + NADH + Glycerone-phosphate → NAD + Glycerol-3-phosphate  (cytosol)
   Genes: k141_180_6823_5843

2. sn-Glycerol-3-phosphate:NADP+ 2-oxidoreductase, EC 1.1.1.94
   H+ + NADPH + Glycerone-phosphate → NADP + Glycerol-3-phosphate  (cytosol)
   Genes: k141_180_6823_5843

3. alpha-D-Glucose 1-phosphate 1,6-phosphomutase, EC 5.4.2.2, 2.7.5.1
   Glucose-1-phosphate ⇌ D-glucose-6-phosphate  (cytosol)
   Genes: k141_201_268_1611

4. D-Ribose 1,5-phosphomutase, EC 5.4.2.7, 2.7.5.6
   Ribose 1-phosphate ⇌ ribose-5-phosphate  (cytosol)
   Genes: k141_170_7948_9108 or k141_201_268_1611

5. alpha-D-Hexose 1-phosphate 1,6-phosphomutase, EC 5.4.2.2, 2.7.5.1
   alpha-D-Hexose 1-phosphate ⇌ alpha-D-Hexose 6-phosphate  (cytosol)
   Genes: k141_201_268_1611

6. alpha-D-glucose 1,6-phosphomutase, EC 5.4.2.2, 2.7.5.1
   Glucose-1-phosphate ⇌ beta-D-Glucose 6-phosphate  (cytosol)
   Genes: k141_201_268_1611

7. D-Ribose 1,5-phosphomutase, EC 5.4.2.7, 2.7.5.6
   Ribose 1-phosphate ⇌ alpha-D-Ribose 5-phosphate  (cytosol)
   Genes: k141_170_7948_9108 or k141_201_268_1611

Subsystem: glucosylglycerol biosynthesis